Methane metabolism in Escherichia coli KTE68
Subsystem of AGORA2 Escherichia coli KTE68, a genome-scale metabolic model of Escherichia coli KTE68, version 2.01. It holds 6 reactions and 7 genes.

reaction | equation | compartment | EC | gene rule | PMID
AB6P3HXLL: D-arabino-3-Hexulose 6-phosphate formaldehyde-lyase | formaldehyde + D-ribulose 5-phosphate(2-) <-> D-arabino-6-Phospho-hex-3-ulose | cytosol | 4.1.2.43 | A1U9_RS07515 | -
6P3HXI: 6-phospho-3-hexuloisomerase | D-arabino-6-Phospho-hex-3-ulose <-> D-Fructose 6-phosphate | cytosol | 5.3.1.27 | A1U9_RS07510 or (WP_001149573.1 or A1U9_RS02185) | -
FALDGAT: alpha,beta-Dihydroxyethyl-TPP:formaldehyde glycolaldehydetransferase | alpha,beta-Dihydroxyethyl-ThDP + formaldehyde <-> glycerone + H+ + Thiamine diphosphate | cytosol | - | WP_000006832.1 | -
X5PGAT: D-Xylulose-5-phosphate:formaldehyde glycolaldehydetransferase | formaldehyde + D-xylulose 5-phosphate(2-) <-> glycerone + Glyceraldehyde 3-phosphate | cytosol | - | WP_000006832.1 | -
FALDH2: formaldehyde dehydrogenase | hydroxymethylglutathione + NAD+ <-> S-formylglutathionate(1-) + H+ + NADH | cytosol | 1.1.1, 1.1.1.284 | A1U9_RS25010 or WP_000842102.1 | -
SHMGTyOX: S-(hydroxymethyl)glutathione:NADP+ oxidoreductase | S-(hydroxymethyl)glutathione(1-) + NADP+ <-> S-formylglutathionate(1-) + H+ + NADPH | cytosol | 1.1.1.284 | A1U9_RS25010 or WP_000842102.1 | -